L-homocysteine biosynthesis in an organism or community that the file does not name
Subsystem of Mada85 (Talon-Jost/SynCom), a genome-scale metabolic model of an organism or community that the file does not name. It holds 3 reactions and 4 genes.

- MTTL + O-Acetyl-L-homoserine → H+ + L-Methionine + Acetate in the cytosol. O-acetyl-L-homoserine:methanethiol 3-amino-3-carboxypropyltransferase (EC 2.5.1.49), encoded by gnl_DSMZ_unitig_0_quiver_consensus_1164917_1166221 or gnl_DSMZ_unitig_0_quiver_consensus_1932070_1930985.
- O-Acetyl-L-homoserine + H2S → Acetate + Homocysteine in the cytosol. O-acetyl-L-homoserine:hydrogen sulfide S-(3-amino-3-carboxypropyl)transferase (EC 2.5.1.49), encoded by gnl_DSMZ_unitig_0_quiver_consensus_1164917_1166221 or gnl_DSMZ_unitig_0_quiver_consensus_1932070_1930985.
- O-Acetyl-L-serine + H2S2O3 + trdrd → H+ + Acetate + L-Cysteine + Sulfite + trdox in the cytosol. O3-acetyl-L-serine:thiosulfate 2-amino-2-carboxyethyltransferase (reducing, L-cysteine-forming) (EC 2.5.1.49), encoded by gnl_DSMZ_unitig_0_quiver_consensus_1164917_1166221 or gnl_DSMZ_unitig_0_quiver_consensus_1932070_1930985 or gnl_DSMZ_unitig_0_quiver_consensus_2574755_2573382 or gnl_DSMZ_unitig_0_quiver_consensus_2873559_2872642.